One subsystem of Model Exported from COBRA Toolbox (emilpaulitz/PCM), a genome-scale metabolic model of Arabidopsis thaliana: 4 reactions and 3 genes.

reaction | equation | compartment | EC | gene rule | PMID
long chain fatty acyl-CoA synthetase | Adenosine 5-triphosphate [chloroplast] + CoA [chloroplast] + [FA0101] FA 16:0 [outerChloroplastEnvelopeMembrane] => Diphosphate, Pyrophosphate [chloroplast] + Adenosine 5-monophosphate [chloroplast] + [FA0705] CoA 16:0 [Palmitoyl-CoA] [outerChloroplastEnvelopeMembrane] | several | 6.2.1.3 | LACS9 or LACS8 or AAE16 | -
long chain fatty acyl-CoA synthetase | Adenosine 5-triphosphate [chloroplast] + CoA [chloroplast] + [FA0101] FA 16:1(7Z) [chloroplastMembrane] => Diphosphate, Pyrophosphate [chloroplast] + Adenosine 5-monophosphate [chloroplast] + [FA0705] CoA 16:1(7Z) [cis-hexadec-7-enoyl-CoA] [chloroplastMembrane] | several | 6.2.1.3 | LACS9 or LACS8 or AAE16 | -
long chain fatty acyl-CoA synthetase | Adenosine 5-triphosphate [chloroplast] + CoA [chloroplast] + [FA0101] FA 16:2(7Z,10Z) [chloroplastMembrane] => Diphosphate, Pyrophosphate [chloroplast] + Adenosine 5-monophosphate [chloroplast] + [FA0705] CoA 16:2(7Z,10Z) [(7Z,10Z)-Hexadecadienoyl-CoA] [chloroplastMembrane] | several | 6.2.1.3 | LACS9 or LACS8 or AAE16 | -
long chain fatty acyl-CoA synthetase | Adenosine 5-triphosphate [chloroplast] + CoA [chloroplast] + [FA0101] FA 16:3(7Z,10Z,13Z) [chloroplastMembrane] => Diphosphate, Pyrophosphate [chloroplast] + Adenosine 5-monophosphate [chloroplast] + [FA0705] CoA 16:3(7Z,10Z,13Z) [(7Z,10Z,13Z)-Hexadecatrienoyl-CoA] [chloroplastMembrane] | several | 6.2.1.3 | LACS9 or LACS8 or AAE16 | -

Genes: LACS9, LACS8, AAE16

Subsystem: MetaCyc:palmitate biosynthesis II (type II fatty acid synthase)